ec042 (PaulineGHG/aucomana): ubiquinol-7 biosynthesis (prokaryotic)
Organism: an organism or community that the file does not name
4 reactions and 4 genes.

reaction | equation | compartment | EC | gene rule | PMID
RXN-9222 | all-trans-heptaprenyl diphosphate + 4-Hydroxybenzoate => 4-hydroxy-3-heptaprenylbenzoate + diphosphate | cytosol | - | EC042_4409 | -
RXN-9223 | H+ + 4-hydroxy-3-heptaprenylbenzoate => 2-heptaprenylphenol + CO2 | cytosol | - | EC042_4221 | -
RXN-9224 | 2-heptaprenylphenol + NADPH + H+ + dioxygen => 3-(all-trans-heptaprenyl)benzene-1,2-diol + H2O + NADP+ | cytosol | - | EC042_4215 | -
RXN-9229: 3-demethylubiquinone-7 3-O-methyltransferase | 3-demethylubiquinol-7 + S-adenosyl-L-methionine => H+ + ubiquinol-7 + S-adenosyl-L-homocysteine | cytosol | - | EC042_2472 | -

Genes: EC042_4409, EC042_4221, EC042_4215, EC042_2472